A KEGG organism pathway
Organism: Polaromonas sp. JS666 (Prokaryotes > Bacteria > Betaproteobacteria > Polaromonas) (part 8 of 9)
The steps and any description are KEGG's general ones. This genome's genes are matched to them by orthology.

Further reactions
alpha,alpha'-Trehalose 6-phosphate <=> alpha,alpha-Trehalose. alpha,alpha'-Trehalose 6-phosphate + H2O <=> alpha,alpha-Trehalose + Orthophosphate (R02778, EC 3.1.3.12). Catalysed by trehalose 6-phosphate phosphatase: Bpro_3915.
Cellulose <=> Cellodextrin. Cellulose + H2O <=> Cellulose + Cellodextrin (R11307, EC 3.2.1.4). Catalysed by endoglucanase: Bpro_3417, Bpro_4460.
Cellodextrin <=> Cellobiose (R11308, EC 3.2.1.4). Catalysed by endoglucanase: Bpro_3417, Bpro_4460.
D-Glucuronolactone <=> D-Glucarate. D-Glucuronolactone + NAD+ + 2 H2O <=> D-Glucarate + NADH + H+ (R02957, EC 1.2.1.3). Catalysed by aldehyde dehydrogenase (NAD+): Bpro_0055, Bpro_0091, Bpro_2290, Bpro_2450, Bpro_5303.
D-Glucarate <=> 5-Dehydro-4-deoxy-D-glucarate. D-Glucarate <=> 5-Dehydro-4-deoxy-D-glucarate + H2O (R02752, EC 4.2.1.40). Catalysed by glucarate dehydratase: Bpro_3421.
5-Dehydro-4-deoxy-D-glucarate <=> 2,5-Dioxopentanoate. 5-Dehydro-4-deoxy-D-glucarate <=> 2,5-Dioxopentanoate + H2O + CO2 (R02279, EC 4.2.1.41). Catalysed by 5-dehydro-4-deoxyglucarate dehydratase: Bpro_3419.
2,5-Dioxopentanoate <=> 2-Oxoglutarate. 2,5-Dioxopentanoate + NAD+ + H2O <=> 2-Oxoglutarate + NADH + H+ (R11768, EC 1.2.1.-). Catalysed by alpha-ketoglutaric semialdehyde dehydrogenase: Bpro_2844, Bpro_3422.
5-Dehydro-4-deoxy-D-glucarate <=> 2-Hydroxy-3-oxopropanoate. 5-Dehydro-4-deoxy-D-glucarate <=> Pyruvate + 2-Hydroxy-3-oxopropanoate (R02754, EC 4.1.2.20). Catalysed by 2-dehydro-3-deoxyglucarate aldolase: Bpro_3103.
D-Glucarate <=> 2-Dehydro-3-deoxy-D-glucarate. D-Glucarate <=> 2-Dehydro-3-deoxy-D-glucarate + H2O (R08056, EC 4.2.1.40). Catalysed by glucarate dehydratase: Bpro_3421.
L-Lyxonate <=> 2-Dehydro-3-deoxy-L-arabinonate. L-Lyxonate <=> 2-Dehydro-3-deoxy-L-arabinonate + H2O (R12761, EC 4.2.1.176). Catalysed by L-lyxonate dehydratase: Bpro_2836.
2-Dehydro-3-deoxy-L-arabinonate <=> 2,5-Dioxopentanoate. 2-Dehydro-3-deoxy-L-arabinonate <=> 2,5-Dioxopentanoate + H2O (R02278, EC 4.2.1.43). Catalysed by 2-keto-3-deoxy-L-arabinonate dehydratase: Bpro_2837.
L-Arabinonate <=> 2-Dehydro-3-deoxy-L-arabinonate. L-Arabinonate <=> 2-Dehydro-3-deoxy-L-arabinonate + H2O (R02522, EC 4.2.1.25). Catalysed by L-arabonate dehydrase: Bpro_3532.
O-Succinyl-L-homoserine <=> L-Homocysteine. O-Succinyl-L-homoserine + Hydrogen sulfide <=> L-Homocysteine + Succinate (R01288, EC 2.5.1.-). Catalysed by O-succinylhomoserine sulfhydrylase: Bpro_1608.
Indole-3-acetaldehyde <=> Indole-3-acetate. Indole-3-acetaldehyde + NAD+ + H2O <=> Indole-3-acetate + NADH + H+ (R02678, EC 1.2.1.3). Catalysed by aldehyde dehydrogenase (NAD+): Bpro_0055, Bpro_0091, Bpro_2290, Bpro_2450, Bpro_5303.
(Indol-3-yl)acetamide <=> Indole-3-acetate. (Indol-3-yl)acetamide + H2O <=> Indole-3-acetate + Ammonia (R03096, EC 3.5.1.4). Catalysed by amidase: Bpro_0385, Bpro_0413, Bpro_0571, Bpro_1465, Bpro_3826.
3-Indoleacetonitrile <=> Indole-3-acetate. 3-Indoleacetonitrile + 2 H2O <=> Indole-3-acetate + Ammonia (R03093, EC 3.5.5.1). Catalysed by nitrilase: Bpro_3376.
Benzoyl-CoA <=> Benzoate. ATP + Benzoate + CoA <=> AMP + Diphosphate + Benzoyl-CoA (R01422, EC 6.2.1.25). Catalysed by benzoate-CoA ligase: Bpro_1624, Bpro_2983.
4-Hydroxybenzoyl-CoA <=> 4-Hydroxybenzoate. 4-Hydroxybenzoyl-CoA + H2O <=> 4-Hydroxybenzoate + CoA (R01301, EC 3.1.2.23). Catalysed by 4-hydroxybenzoyl-CoA thioesterase: Bpro_0588, Bpro_3115, Bpro_4124.
3-Oxoadipyl-CoA <=> 3-Oxoadipate. Succinyl-CoA + 3-Oxoadipate <=> Succinate + 3-Oxoadipyl-CoA (R02990, EC 2.8.3.6). Catalysed by 3-oxoadipate CoA-transferase, alpha subunit: Bpro_1229; 3-oxoadipate CoA-transferase, beta subunit: Bpro_1230.
3-Oxoadipate <=> 2-Maleylacetate. 3-Oxoadipate + NAD+ <=> 2-Maleylacetate + NADH + H+ (R02988, EC 1.3.1.32). Catalysed by maleylacetate reductase: Bpro_2063.
3-Oxoadipate <=> 2-Maleylacetate. 3-Oxoadipate + NADP+ <=> 2-Maleylacetate + NADPH + H+ (R02989, EC 1.3.1.32). Catalysed by maleylacetate reductase: Bpro_2063.
L-Formylkynurenine <=> Formylanthranilate. L-Formylkynurenine + H2O <=> Formylanthranilate + L-Alanine (R03936, EC 3.7.1.3). Catalysed by kynureninase: Bpro_3589.
Formylanthranilate <=> Anthranilate. Formylanthranilate + H2O <=> Formate + Anthranilate (R00988, EC 3.5.1.9). Catalysed by arylformamidase: Bpro_1716; arylformamidase: Bpro_3588.
Anthranilate <=> L-Kynurenine. L-Kynurenine + H2O <=> Anthranilate + L-Alanine (R00987, EC 3.7.1.3). Catalysed by kynureninase: Bpro_3589.
3-Hydroxyanthranilate <=> Cinnavalininate. 2 3-Hydroxyanthranilate + 4 Oxygen <=> Cinnavalininate + 2 Superoxide + 2 Hydrogen peroxide + 2 H+ (R02670, EC 1.11.1.21, 1.11.1.6). Catalysed by catalase: Bpro_2453; catalase-peroxidase: Bpro_0678.
Nicotinate D-ribonucleotide <=> Nicotinate. Nicotinate D-ribonucleotide + Diphosphate + ADP + Orthophosphate <=> Nicotinate + 5-Phospho-alpha-D-ribose 1-diphosphate + ATP + H2O + H+ (R01724, EC 6.3.4.21). Catalysed by nicotinate phosphoribosyltransferase: Bpro_3080.
Nicotinate D-ribonucleotide <=> Nicotinate D-ribonucleoside. Nicotinate D-ribonucleotide + H2O <=> Nicotinate D-ribonucleoside + Orthophosphate (R03346, EC 3.1.3.5). Catalysed by 5'-nucleotidase: Bpro_0738; 5'/3'-nucleotidase: Bpro_3061.
NAD+ <=> NADP+. ATP + NAD+ <=> ADP + NADP+ (R00104, EC 2.7.1.23). Catalysed by NAD+ kinase: Bpro_1302.
NAD+ <=> NADP+. NADPH + NAD+ + H+ <=> NADP+ + NADH + H+ (R13176, EC 7.1.1.1). Catalysed by proton-translocating NAD(P)+ transhydrogenase subunit alpha: Bpro_4545, Bpro_4546; proton-translocating NAD(P)+ transhydrogenase subunit beta: Bpro_4544.
dGDP <=> dGTP. dGTP + Pyruvate <=> dGDP + Phosphoenolpyruvate (R01858, EC 2.7.1.40). Catalysed by pyruvate kinase: Bpro_4634.
dGDP <=> dGMP. ATP + dGMP <=> ADP + dGDP (R02090, EC 2.7.4.8). Catalysed by guanylate kinase: Bpro_1335.
Links Enzyme N6-(lipoyl)lysine + 4-Methyl-2-oxopentanoate and [Dihydrolipoyllysine-residue (2-methylpropanoyl)transferase] S-(3-methylbutanoyl)dihydrolipoyllysine. 4-Methyl-2-oxopentanoate + Enzyme N6-(lipoyl)lysine <=> [Dihydrolipoyllysine-residue (2-methylpropanoyl)transferase] S-(3-methylbutanoyl)dihydrolipoyllysine + CO2 (R01702, EC 1.2.4.4). Catalysed by 2-oxoisovalerate dehydrogenase E1 component subunit alpha: Bpro_0273; 2-oxoisovalerate dehydrogenase E1 component subunit beta: Bpro_0274.
L-Alanine <=> Pyruvate. L-Alanine + NAD+ + H2O <=> Pyruvate + Ammonia + NADH + H+ (R00396, EC 1.4.1.1). Catalysed by alanine dehydrogenase: Bpro_3222.
L-Alanine <=> D-Alanine (R00401, EC 5.1.1.1). Catalysed by alanine racemase: Bpro_0193.
Formate <=> CO2. Formate + NAD+ <=> H+ + CO2 + NADH (R00519, EC 1.17.1.9). Catalysed by formate dehydrogenase major subunit: Bpro_0937, Bpro_2805; formate dehydrogenase iron-sulfur subunit: Bpro_0938; formate dehydrogenase subunit gamma: Bpro_0940; formate dehydrogenase beta subunit: Bpro_2804.
Formyl-CoA <=> Oxalyl-CoA. Oxalyl-CoA <=> Formyl-CoA + CO2 (R01908, EC 4.1.1.8). Catalysed by oxalyl-CoA decarboxylase: Bpro_2800.
Formyl-CoA + Oxalate <=> Oxalyl-CoA + Formate. Formyl-CoA + Oxalate <=> Formate + Oxalyl-CoA (R07290, EC 2.8.3.16). Catalysed by formyl-CoA transferase: Bpro_2801, Bpro_2803, Bpro_4036.
4-Guanidinobutanamide <=> 4-Guanidinobutanoate. 4-Guanidinobutanamide + H2O <=> 4-Guanidinobutanoate + Ammonia (R03180, EC 3.5.1.4). Catalysed by amidase: Bpro_0385, Bpro_0413, Bpro_0571, Bpro_1465, Bpro_3826.
D-Arginine <=> 5-Guanidino-2-oxopentanoate. D-Arginine + 2-Oxo acid <=> 5-Guanidino-2-oxopentanoate + D-Amino acid (R02924, EC 2.6.1.21). Catalysed by D-alanine transaminase: Bpro_0317.
L-Arginine <=> Octopine. Octopine + H2O + Acceptor <=> L-Arginine + Pyruvate + Reduced acceptor (R12707). Catalysed by octopine oxidase subunit A: Bpro_4341, Bpro_4374, Bpro_4414, Bpro_4425; octopine oxidase subunit B: Bpro_4343, Bpro_4376, Bpro_4416, Bpro_4423.
Indole <=> L-Tryptophan. L-Serine + Indole <=> L-Tryptophan + H2O (R00674, EC 4.2.1.20). Catalysed by tryptophan synthase alpha chain: Bpro_3617; tryptophan synthase beta chain: Bpro_3616.
Pyridoxal phosphate <=> Pyridoxamine phosphate. Pyridoxamine phosphate + H2O + Oxygen <=> Pyridoxal phosphate + Ammonia + Hydrogen peroxide (R00277, EC 1.4.3.5). Catalysed by pyridoxamine 5'-phosphate oxidase: Bpro_3559.
D-Gluconic acid <=> D-Glucono-1,5-lactone. D-Glucono-1,5-lactone + H2O <=> D-Gluconic acid (R01519, EC 3.1.1.17). Catalysed by gluconolactonase: Bpro_4512.
D-Glucono-1,5-lactone <=> beta-D-Glucose. beta-D-Glucose + NAD+ <=> D-Glucono-1,5-lactone + NADH + H+ (R01520, EC 1.1.1.47). Catalysed by glucose 1-dehydrogenase: Bpro_3536.
D-Glucono-1,5-lactone <=> beta-D-Glucose. beta-D-Glucose + NADP+ <=> D-Glucono-1,5-lactone + NADPH + H+ (R01521, EC 1.1.1.47). Catalysed by glucose 1-dehydrogenase: Bpro_3536.
D-Gluconic acid <=> 6-Phospho-D-gluconate. ATP + D-Gluconic acid <=> ADP + 6-Phospho-D-gluconate (R01737, EC 2.7.1.12). Catalysed by gluconokinase: Bpro_3525.
O-Phospho-L-serine <=> L-Cysteine. O-Phospho-L-serine + Hydrogen sulfide <=> L-Cysteine + Orthophosphate (R07274, EC 2.5.1.47). Catalysed by cysteine synthase: Bpro_3360.
Thymine <=> Thymidine. Thymidine + Orthophosphate <=> Thymine + 2-Deoxy-D-ribose 1-phosphate (R01570, EC 2.4.2.2, 2.4.2.4). Catalysed by thymidine phosphorylase: Bpro_1194; purine/pyrimidine-nucleoside phosphorylase: Bpro_1600.
dTTP <=> dTMP. dTTP + H2O <=> dTMP + Diphosphate (R11323, EC 3.6.1.-). Catalysed by nucleoside triphosphate pyrophosphatase: Bpro_1974.
Thymidine <=> dTMP. dTMP + H2O <=> Thymidine + Orthophosphate (R01569, EC 3.1.3.5). Catalysed by 5'-nucleotidase: Bpro_0738; 5'/3'-nucleotidase: Bpro_3061.
7,8-Diaminononanoate <=> 8-Amino-7-(carboxyamino)nonanoate. 7,8-Diaminononanoate + CO2 <=> 8-Amino-7-(carboxyamino)nonanoate (R12933, EC 6.3.3.3). Catalysed by dethiobiotin synthetase: Bpro_0899.
Pimeloyl-CoA <=> 6-Carboxyhex-2-enoyl-CoA. Pimeloyl-CoA + NAD+ <=> 6-Carboxyhex-2-enoyl-CoA + NADH + H+ (R05311, EC 1.3.1.62). Catalysed by pimeloyl-CoA dehydrogenase large subunit: Bpro_3845; pimeloyl-CoA dehydrogenase small subunit: Bpro_3846.
3-Hydroxypimeloyl-CoA <=> 3-Oxopimeloyl-CoA. 3-Hydroxypimeloyl-CoA + NAD+ <=> 3-Oxopimeloyl-CoA + NADH + H+ (R05305, EC 1.1.1.35). Catalysed by 3-hydroxyacyl-CoA dehydrogenase / enoyl-CoA hydratase / 3-hydroxybutyryl-CoA epimerase: Bpro_3016; 3-hydroxyacyl-CoA dehydrogenase: Bpro_2573, Bpro_3956.
3-Oxopimeloyl-CoA <=> Glutaryl-CoA. 3-Oxopimeloyl-CoA + CoA <=> Glutaryl-CoA + Acetyl-CoA (R05586, EC 2.3.1.16). Catalysed by acetyl-CoA acyltransferase: Bpro_2572, Bpro_3953.
Biotin <=> Biotinyl-5'-AMP. ATP + Biotin <=> Diphosphate + Biotinyl-5'-AMP (R01074, EC 6.3.4.15). Catalysed by BirA family transcriptional regulator, biotin operon repressor / biotin---[acetyl-CoA-carboxylase] ligase: Bpro_4716.
Biotinyl-5'-AMP <=> Holo-[carboxylase]. Biotinyl-5'-AMP + Apo-[carboxylase] <=> AMP + Holo-[carboxylase] (R05145, EC 6.3.4.15). Catalysed by BirA family transcriptional regulator, biotin operon repressor / biotin---[acetyl-CoA-carboxylase] ligase: Bpro_4716.
(S)-Allantoin <=> (R)(-)-Allantoin (R03925, EC 5.1.99.3). Catalysed by allantoin racemase: Bpro_0552, Bpro_1006.
(S)-Ureidoglycolate <=> Urea. (S)-Ureidoglycolate <=> Glyoxylate + Urea (R00776, EC 4.3.2.3). Catalysed by ureidoglycolate lyase: Bpro_0386, Bpro_1402.
Urea <=> HCO3-. Urea + 2 H2O <=> HCO3- + 2 Ammonia (R13420, EC 3.5.1.5). Catalysed by urease subunit alpha: Bpro_1350; urease subunit beta: Bpro_1351; urease subunit gamma: Bpro_1352.
HCO3- <=> CO2. HCO3- + H+ <=> CO2 + H2O (R10092, EC 4.2.1.1). Catalysed by carbonic anhydrase: Bpro_4189, Bpro_4590.
Tetrahydrobiopterin <=> 4a-Hydroxytetrahydrobiopterin. L-Phenylalanine + Tetrahydrobiopterin + Oxygen <=> L-Tyrosine + 4a-Hydroxytetrahydrobiopterin (R07211, EC 1.14.16.1). Catalysed by phenylalanine-4-hydroxylase: Bpro_0168, Bpro_4215.
4a-Hydroxytetrahydrobiopterin <=> Dihydrobiopterin. 4a-Hydroxytetrahydrobiopterin <=> Dihydrobiopterin + H2O (R04734, EC 4.2.1.96). Catalysed by 4a-hydroxytetrahydrobiopterin dehydratase: Bpro_0169, Bpro_1698.
Tetrahydrobiopterin <=> 7,8-Dihydrobiopterin. Tetrahydrobiopterin + NADP+ <=> 7,8-Dihydrobiopterin + NADPH + H+ (R11765, EC 1.5.1.3). Catalysed by dihydrofolate reductase: Bpro_1822.
L-Ornithine <=> L-Proline. L-Ornithine <=> L-Proline + Ammonia (R00671, EC 4.3.1.12). Catalysed by ornithine cyclodeaminase: Bpro_4602.
O-Acetyl-L-serine <=> S-Sulfo-L-cysteine. O-Acetyl-L-serine + Thiosulfate <=> S-Sulfo-L-cysteine + Acetate (R03132, EC 2.5.1.144). Catalysed by S-sulfo-L-cysteine synthase (O-acetyl-L-serine-dependent): Bpro_3726.
Reduced FMN <=> Dimethylbenzimidazole. Reduced FMN + Oxygen <=> Dimethylbenzimidazole + D-Erythrose 4-phosphate + H2O (R09083, EC 1.13.11.79). Catalysed by 5,6-dimethylbenzimidazole synthase: Bpro_2763.
2-Hydroxyhepta-2,4-dienedioate <=> 2,4-Dihydroxyhept-2-enedioate. 2-Hydroxyhepta-2,4-dienedioate + H2O <=> 2,4-Dihydroxyhept-2-enedioate (R06897, EC 4.2.1.-). Catalysed by 2-oxo-hept-3-ene-1,7-dioate hydratase: Bpro_0971, Bpro_1476.
2-Oxohept-3-enedioate <=> 2,4-Dihydroxyhept-2-enedioate. 2-Oxohept-3-enedioate + H2O <=> 2,4-Dihydroxyhept-2-enedioate (R04132, EC 4.2.1.-). Catalysed by 2-oxo-hept-3-ene-1,7-dioate hydratase: Bpro_0971, Bpro_1476.
S-(Hydroxymethyl)glutathione <=> S-Formylglutathione. S-(Hydroxymethyl)glutathione + NAD+ <=> S-Formylglutathione + NADH + H+ (R06983, EC 1.1.1.284). Catalysed by S-(hydroxymethyl)glutathione dehydrogenase / alcohol dehydrogenase: Bpro_3129.
D-Galacturonate <=> D-Galactaro-1,5-lactone. D-Galacturonate + NAD+ <=> D-Galactaro-1,5-lactone + NADH + H+ (R10841, EC 1.1.1.203). Catalysed by uronate dehydrogenase: Bpro_3109.
D-Galactaro-1,5-lactone <=> D-Galactaro-1,4-lactone (R10846, EC 5.4.1.4). Catalysed by D-galactarolactone isomerase: Bpro_4571.
Molybdoenzyme molybdenum cofactor <=> Guanylyl molybdenum cofactor. Molybdoenzyme molybdenum cofactor + GTP <=> Guanylyl molybdenum cofactor + Diphosphate (R11581, EC 2.7.7.77). Catalysed by molybdenum cofactor guanylyltransferase: Bpro_2287.
Molybdoenzyme molybdenum cofactor <=> Cytidylyl molybdenum cofactor. Molybdoenzyme molybdenum cofactor + CTP <=> Cytidylyl molybdenum cofactor + Diphosphate (R11582, EC 2.7.7.76). Catalysed by molybdenum cofactor cytidylyltransferase: Bpro_3555.
5-Oxoproline <=> L-Glutamate. ATP + 5-Oxoproline + 2 H2O <=> ADP + Orthophosphate + L-Glutamate (R00251, EC 3.5.2.9). Catalysed by 5-oxoprolinase (ATP-hydrolysing): Bpro_1781.
Propanoate <=> Propanoyl-CoA. ATP + Propanoate + CoA <=> AMP + Diphosphate + Propanoyl-CoA (R00925, EC 6.2.1.1, 6.2.1.17). Catalysed by acetyl-CoA synthetase: Bpro_0761, Bpro_1590, Bpro_2049, Bpro_3358; propionyl-CoA synthetase: Bpro_2633.
D-Tagatose 6-phosphate <=> D-Tagatose 1,6-bisphosphate. D-Tagatose 6-phosphate + ATP <=> D-Tagatose 1,6-bisphosphate + ADP (R03236, EC 2.7.1.11). Catalysed by 6-phosphofructokinase 2: Bpro_2756.
D-Tagatose 6-phosphate <=> D-Tagatose 1,6-bisphosphate. CTP + D-Tagatose 6-phosphate <=> CDP + D-Tagatose 1,6-bisphosphate (R03237, EC 2.7.1.11). Catalysed by 6-phosphofructokinase 2: Bpro_2756.
D-Tagatose 6-phosphate <=> D-Tagatose 1,6-bisphosphate. UTP + D-Tagatose 6-phosphate <=> UDP + D-Tagatose 1,6-bisphosphate (R03238, EC 2.7.1.11). Catalysed by 6-phosphofructokinase 2: Bpro_2756.
D-Tagatose 6-phosphate <=> D-Tagatose 1,6-bisphosphate. ITP + D-Tagatose 6-phosphate <=> IDP + D-Tagatose 1,6-bisphosphate (R03239, EC 2.7.1.11). Catalysed by 6-phosphofructokinase 2: Bpro_2756.
myo-Inositol 4-phosphate <=> myo-Inositol. myo-Inositol 4-phosphate + H2O <=> myo-Inositol + Orthophosphate (R01186, EC 3.1.3.25). Catalysed by myo-inositol-1(or 4)-monophosphatase: Bpro_3293.
Glycerone <=> Glycerone phosphate. Phosphoenolpyruvate + Glycerone <=> Pyruvate + Glycerone phosphate (R01012, EC 2.7.1.121). Catalysed by phosphoenolpyruvate---glycerone phosphotransferase subunit DhaK: Bpro_0697, Bpro_0706; phosphoenolpyruvate---glycerone phosphotransferase subunit DhaL: Bpro_0705.
4-Aminobutyraldehyde <=> 4-Aminobutanoate. 4-Aminobutyraldehyde + NADP+ + H2O <=> 4-Aminobutanoate + NADPH + H+ (R01986, EC 1.2.1.3). Catalysed by aldehyde dehydrogenase (NAD+): Bpro_0055, Bpro_0091, Bpro_2290, Bpro_2450, Bpro_5303.
4-Aminobutyraldehyde <=> 4-Aminobutanoate. 4-Aminobutyraldehyde + NAD+ + H2O <=> 4-Aminobutanoate + NADH + H+ (R02549, EC 1.2.1.3). Catalysed by aldehyde dehydrogenase (NAD+): Bpro_0055, Bpro_0091, Bpro_2290, Bpro_2450, Bpro_5303.
5-Hydroxy-N-formylkynurenine <=> 5-Hydroxykynurenine. 5-Hydroxy-N-formylkynurenine + H2O <=> 5-Hydroxykynurenine + Formate (R04911, EC 3.5.1.9). Catalysed by arylformamidase: Bpro_1716; arylformamidase: Bpro_3588.
3,4-Dihydroxymandelaldehyde <=> 3,4-Dihydroxyphenylethyleneglycol. 3,4-Dihydroxyphenylethyleneglycol + NAD+ <=> 3,4-Dihydroxymandelaldehyde + NADH + H+ (R04880, EC 1.1.1.1). Catalysed by S-(hydroxymethyl)glutathione dehydrogenase / alcohol dehydrogenase: Bpro_3129; alcohol dehydrogenase, propanol-preferring: Bpro_1201, Bpro_5563.
Creatinine <=> Creatine. Creatinine + H2O <=> Creatine (R01884, EC 3.5.2.10). Catalysed by creatinine amidohydrolase: Bpro_1612, Bpro_4255.
Creatinine <=> N-Methylhydantoin. Creatinine + H2O <=> N-Methylhydantoin + Ammonia (R02922, EC 3.5.4.21). Catalysed by cytosine/creatinine deaminase: Bpro_1960.
L-Glutamate 5-semialdehyde <=> L-Glutamate. L-Glutamate 5-semialdehyde + NAD+ + H2O <=> L-Glutamate + NADH + H+ (R00245, EC 1.2.1.88). Catalysed by RHH-type transcriptional regulator, proline utilization regulon repressor / proline dehydrogenase / delta 1-pyrroline-5-carboxylate dehydrogenase: Bpro_0406.
Parapyruvate <=> Pyruvate. Parapyruvate <=> 2 Pyruvate (R00008, EC 4.1.3.17). Catalysed by 4-hydroxy-4-methyl-2-oxoglutarate aldolase: Bpro_4321, Bpro_5092.
sn-Glycerol 3-phosphate <=> Glycerone phosphate. sn-Glycerol 3-phosphate + NAD+ <=> Glycerone phosphate + NADH + H+ (R00842, EC 1.1.1.94). Catalysed by glycerol-3-phosphate dehydrogenase (NAD(P)+): Bpro_0890.
sn-Glycerol 3-phosphate <=> Glycerone phosphate. sn-Glycerol 3-phosphate + NADP+ <=> Glycerone phosphate + NADPH + H+ (R00844, EC 1.1.1.94). Catalysed by glycerol-3-phosphate dehydrogenase (NAD(P)+): Bpro_0890.
sn-Glycerol 3-phosphate <=> Glycerol. ATP + Glycerol <=> ADP + sn-Glycerol 3-phosphate (R00847, EC 2.7.1.30). Catalysed by glycerol kinase: Bpro_0476.
sn-Glycerol 3-phosphate <=> Glycerone phosphate. sn-Glycerol 3-phosphate + FAD <=> Glycerone phosphate + FADH2 (R00848, EC 1.1.5.3). Catalysed by glycerol-3-phosphate dehydrogenase: Bpro_0484; glycerol-3-phosphate dehydrogenase subunit C: Bpro_3715.
sn-Glycerol 3-phosphate <=> 1-Acyl-sn-glycerol 3-phosphate. Acyl phosphate + sn-Glycerol 3-phosphate <=> 1-Acyl-sn-glycerol 3-phosphate + Orthophosphate (R12241, EC 2.3.1.275). Catalysed by acyl phosphate:glycerol-3-phosphate acyltransferase: Bpro_1594.
Acylglycerone phosphate <=> O-Alkylglycerone phosphate. Acylglycerone phosphate + Long-chain alcohol <=> O-Alkylglycerone phosphate + Long-chain acid anion (R04311, EC 2.5.1.26). Catalysed by alkyldihydroxyacetonephosphate synthase: Bpro_2483, Bpro_5107.
1-Organyl-2-lyso-sn-glycero-3-phosphocholine <=> 1-Radyl-2-acyl-sn-glycero-3-phosphocholine. 1-Radyl-2-acyl-sn-glycero-3-phosphocholine + H2O <=> 1-Organyl-2-lyso-sn-glycero-3-phosphocholine + Carboxylate (R07387, EC 3.1.1.4). Catalysed by phospholipase A1/A2: Bpro_4284.
1,2-Diacyl-sn-glycerol <=> Phosphatidate. ATP + 1,2-Diacyl-sn-glycerol <=> ADP + Phosphatidate (R02240, EC 2.7.1.107). Catalysed by diacylglycerol kinase (ATP): Bpro_2312.
1-Aminocyclopropane-1-carboxylate <=> 2-Oxobutanoate. 1-Aminocyclopropane-1-carboxylate + H2O <=> 2-Oxobutanoate + Ammonia (R00997, EC 3.5.99.7). Catalysed by 1-aminocyclopropane-1-carboxylate deaminase: Bpro_3828.
CDP-diacylglycerol <=> Phosphatidylglycerophosphate. CDP-diacylglycerol + sn-Glycerol 3-phosphate <=> CMP + Phosphatidylglycerophosphate (R01801, EC 2.7.8.5). Catalysed by CDP-diacylglycerol---glycerol-3-phosphate 3-phosphatidyltransferase: Bpro_3070.
Phosphatidylglycerophosphate <=> Phosphatidylglycerol. Phosphatidylglycerophosphate + H2O <=> Phosphatidylglycerol + Orthophosphate (R02029, EC 3.1.3.27). Catalysed by phosphatidylglycerophosphatase A: Bpro_4475.
CDP-diacylglycerol + Phosphatidylglycerol <=> Cardiolipin. Phosphatidylglycerol + CDP-diacylglycerol <=> Cardiolipin + CMP (R02030, EC 2.7.8.41). Catalysed by cardiolipin synthase (CMP-forming): Bpro_3070.
Cardiolipin <=> Phosphatidylglycerol. 2 Phosphatidylglycerol <=> Cardiolipin + Glycerol (R07390, EC 2.7.8.-). Catalysed by cardiolipin synthase A/B: Bpro_0025, Bpro_0868.
Cardiolipin <=> Phosphatidylglycerol. Phosphatidylglycerol + Phosphatidylethanolamine <=> Cardiolipin + Ethanolamine (R11062, EC 2.7.8.-). Catalysed by cardiolipin synthase C: Bpro_4230.
D-Glucose 6-phosphate <=> D-Glucose. ATP + D-Glucose <=> ADP + D-Glucose 6-phosphate (R00299, EC 2.7.1.2). Catalysed by glucokinase: Bpro_4084.
D-Glucose 6-phosphate <=> D-Fructose 6-phosphate (R00771, EC 5.3.1.9). Catalysed by glucose-6-phosphate isomerase: Bpro_0753.
D-Ornithine <=> 5-Amino-2-oxopentanoic acid. D-Ornithine + 2-Oxo acid <=> 5-Amino-2-oxopentanoic acid + D-Amino acid (R02459, EC 2.6.1.21). Catalysed by D-alanine transaminase: Bpro_0317.
Glutathione <=> Cys-Gly. Glutathione + H2O <=> Cys-Gly + L-Glutamate (R00494, EC 3.4.19.13). Catalysed by gamma-glutamyltranspeptidase / glutathione hydrolase: Bpro_1819, Bpro_3094, Bpro_3878.
Cys-Gly <=> Glycine + L-Cysteine. Cys-Gly + H2O <=> L-Cysteine + Glycine (R00899, EC 3.4.11.1, 3.4.11.2). Catalysed by leucyl aminopeptidase: Bpro_2408; aminopeptidase N: Bpro_1587.
Glutathione <=> (5-L-Glutamyl)-L-amino acid. Glutathione + L-Amino acid <=> Cys-Gly + (5-L-Glutamyl)-L-amino acid (R01262, EC 2.3.2.2). Catalysed by gamma-glutamyltranspeptidase / glutathione hydrolase: Bpro_1819, Bpro_3094, Bpro_3878.
Glutathione <=> R-S-Glutathione. RX + Glutathione <=> Halide + R-S-Glutathione (R03522, EC 2.5.1.18). Catalysed by glutathione S-transferase: Bpro_0079, Bpro_0243, Bpro_0645, Bpro_1840, Bpro_2015, Bpro_2938, Bpro_3007, Bpro_3912, Bpro_4165, Bpro_4176, Bpro_4241, Bpro_4661, Bpro_4773.
R-S-Glutathione <=> R-S-Cysteinylglycine. R-S-Glutathione + H2O <=> R-S-Cysteinylglycine + L-Glutamate (R03916, EC 2.3.2.2). Catalysed by gamma-glutamyltranspeptidase / glutathione hydrolase: Bpro_1819, Bpro_3094, Bpro_3878.
R-S-Cysteinylglycine <=> S-Substituted L-cysteine. R-S-Cysteinylglycine + H2O <=> S-Substituted L-cysteine + Glycine (R04951, EC 3.4.11.1, 3.4.11.2). Catalysed by leucyl aminopeptidase: Bpro_2408; aminopeptidase N: Bpro_1587.
Glutathione disulfide <=> Glutathione. 2 Glutathione + NADP+ <=> Glutathione disulfide + NADPH + H+ (R00115, EC 1.8.1.7). Catalysed by glutathione reductase (NADPH): Bpro_0643.
Glutathione <=> 5-Oxoproline + Cys-Gly. Glutathione <=> Cys-Gly + 5-Oxoproline (R11861, EC 4.3.2.7). Catalysed by glutathione-specific gamma-glutamylcyclotransferase: Bpro_3553.
Glutathione disulfide <=> Glutathione. Hydrogen peroxide + 2 Glutathione <=> Glutathione disulfide + 2 H2O (R00274, EC 1.11.1.9). Catalysed by glutathione peroxidase: Bpro_0190, Bpro_4659.
Glutathione disulfide <=> Glutathione. 2 Glutathione + ROOH <=> Glutathione disulfide + H2O + ROH (R12578, EC 1.11.1.27). Catalysed by glutaredoxin/glutathione-dependent peroxiredoxin: Bpro_0266.
L-Fuculose 1-phosphate <=> Glycerone phosphate. L-Fuculose 1-phosphate <=> Glycerone phosphate + (S)-Lactaldehyde (R02262, EC 4.1.2.17). Catalysed by L-fuculose-phosphate aldolase: Bpro_0283.
L-Fucose <=> L-Fucono-1,5-lactone. L-Fucose + NAD+ <=> L-Fucono-1,5-lactone + NADH + H+ (R08926, EC 1.1.1.122). Catalysed by D-threo-aldose 1-dehydrogenase: Bpro_2212.
L-Fucono-1,5-lactone <=> L-Fuconate. L-Fucono-1,5-lactone + H2O <=> L-Fuconate (R10689, EC 3.1.1.120). Catalysed by L-fucono-1,5-lactonase: Bpro_2213.
Nitroalkane <=> Nitrite. Ethylnitronate + Oxygen + Reduced FMN <=> Acetaldehyde + Nitrite + FMN + H2O (R00025, EC 1.13.12.16). Catalysed by nitronate monooxygenase: Bpro_0206, Bpro_3140, Bpro_4589.
Peptide <=> L-Proline. Peptide + H2O <=> L-Proline + Peptide (R00135, EC 3.4.11.5). Catalysed by proline iminopeptidase: Bpro_1603.
(R)-Malate <=> Pyruvate. (R)-Malate + NAD+ <=> Pyruvate + CO2 + NADH + H+ (R00215, EC 1.1.1.83). Catalysed by tartrate dehydrogenase/decarboxylase / D-malate dehydrogenase: Bpro_1432, Bpro_3066.
4-Carboxy-4-hydroxy-2-oxoadipate <=> Oxaloacetate. 4-Carboxy-4-hydroxy-2-oxoadipate <=> Oxaloacetate + Pyruvate (R00350, EC 4.1.3.17). Catalysed by 4-hydroxy-4-methyl-2-oxoglutarate aldolase: Bpro_4321, Bpro_5092.
4-Hydroxy-2-oxoglutarate <=> Glyoxylate. 4-Hydroxy-2-oxoglutarate <=> Pyruvate + Glyoxylate (R00470, EC 4.1.3.42). Catalysed by 2-dehydro-3-deoxyphosphogluconate aldolase / (4S)-4-hydroxy-2-oxoglutarate aldolase: Bpro_3550.
L-Asparagine <=> L-Aspartate. L-Asparagine + H2O <=> L-Aspartate + Ammonia (R00485, EC 3.5.1.1, 3.5.1.38). Catalysed by L-asparaginase: Bpro_2953; glutamin-(asparagin-)ase: Bpro_4206; L-asparaginase / beta-aspartyl-peptidase: Bpro_0141.
Formamide <=> Ammonia. Formamide + H2O <=> Formate + Ammonia (R00524, EC 3.5.1.49). Catalysed by formamidase: Bpro_0569.
Nitrile <=> Ammonia. Nitrile + 2 H2O <=> Carboxylate + Ammonia (R00540, EC 3.5.5.1). Catalysed by nitrilase: Bpro_3376.
L-Asparagine <=> L-Aspartate. ATP + L-Aspartate + L-Glutamine + H2O <=> AMP + Diphosphate + L-Asparagine + L-Glutamate (R00578, EC 6.3.5.4). Catalysed by asparagine synthase (glutamine-hydrolysing): Bpro_3988.
ITP <=> IMP. ITP + H2O <=> IMP + Diphosphate (R00720, EC 3.6.1.66). Catalysed by XTP/dITP diphosphohydrolase: Bpro_1340.
ITP <=> IDP. ATP + IDP <=> ADP + ITP (R00722, EC 2.7.4.6). Catalysed by nucleoside-diphosphate kinase: Bpro_2612.
Ethanol <=> Acetaldehyde. Ethanol + NAD+ <=> Acetaldehyde + NADH + H+ (R00754, EC 1.1.1.1). Catalysed by S-(hydroxymethyl)glutathione dehydrogenase / alcohol dehydrogenase: Bpro_3129; alcohol dehydrogenase, propanol-preferring: Bpro_1201, Bpro_5563.
D-Sorbitol <=> D-Fructose. D-Sorbitol + NAD+ <=> D-Fructose + NADH + H+ (R00875, EC 1.1.1.14). Catalysed by L-iditol 2-dehydrogenase: Bpro_1286.
D-Ribose <=> D-Ribose 5-phosphate. ATP + D-Ribose <=> ADP + D-Ribose 5-phosphate (R01051, EC 2.7.1.15). Catalysed by ribokinase: Bpro_2205.
ADP-ribose <=> D-Ribose 5-phosphate. ADP-ribose + H2O <=> AMP + D-Ribose 5-phosphate (R01054, EC 3.6.1.13, 3.6.1.-). Catalysed by ADP-ribose diphosphatase: Bpro_3241.
Butanal <=> Butanoyl-CoA. Butanal + CoA + NAD+ <=> Butanoyl-CoA + NADH + H+ (R01172, EC 1.2.1.10). Catalysed by acetaldehyde dehydrogenase: Bpro_5135.
O-Acetyl-L-homoserine <=> L-Homocysteine. O-Acetyl-L-homoserine + Hydrogen sulfide <=> L-Homocysteine + Acetate (R01287, EC 2.5.1.49). Catalysed by O-acetylhomoserine (thiol)-lyase: Bpro_1836.
Phenyllactate <=> Phenylpyruvate. Phenyllactate + NAD+ <=> Phenylpyruvate + NADH + H+ (R01370, EC 1.1.1.237). Catalysed by hydroxycarboxylate dehydrogenase B: Bpro_3968.
Phenyllactate <=> Phenylpyruvate. Phenyllactate + NADP+ <=> Phenylpyruvate + NADPH + H+ (R01371, EC 1.1.1.237). Catalysed by hydroxycarboxylate dehydrogenase B: Bpro_3968.
Acyl-[acyl-carrier protein] <=> trans-2,3-Dehydroacyl-[acyl-carrier protein]. Acyl-[acyl-carrier protein] + NADP+ <=> trans-2,3-Dehydroacyl-[acyl-carrier protein] + NADPH + H+ (R01404, EC 1.3.1.10). Catalysed by enoyl-[acyl-carrier protein] reductase I: Bpro_2419.
5-Methylcytosine <=> Thymine. 5-Methylcytosine + H2O <=> Thymine + Ammonia (R01411, EC 3.5.4.1). Catalysed by cytosine/creatinine deaminase: Bpro_1960.
Cob(I)alamin <=> Cobamide coenzyme. ATP + Cob(I)alamin <=> Triphosphate + Cobamide coenzyme (R01492, EC 2.5.1.17). Catalysed by cob(I)alamin adenosyltransferase: Bpro_0113; cob(I)alamin adenosyltransferase: Bpro_2764.
Deoxycytidine <=> dCMP. dCMP + H2O <=> Deoxycytidine + Orthophosphate (R01664, EC 3.1.3.5). Catalysed by 5'-nucleotidase: Bpro_0738; 5'/3'-nucleotidase: Bpro_3061.
Pyridoxal <=> Pyridoxamine. Pyridoxamine + H2O + Oxygen <=> Pyridoxal + Ammonia + Hydrogen peroxide (R01710, EC 1.4.3.5). Catalysed by pyridoxamine 5'-phosphate oxidase: Bpro_3559.
Pyridoxal <=> Pyridoxine. Pyridoxine + Oxygen <=> Pyridoxal + Hydrogen peroxide (R01711, EC 1.4.3.5). Catalysed by pyridoxamine 5'-phosphate oxidase: Bpro_3559.
(R)-S-Lactoylglutathione <=> (R)-Lactate. (R)-S-Lactoylglutathione + H2O <=> Glutathione + (R)-Lactate (R01736, EC 3.1.2.6). Catalysed by hydroxyacylglutathione hydrolase: Bpro_2055, Bpro_2965, Bpro_3935.
2-Keto-D-gluconic acid <=> D-Gluconic acid. D-Gluconic acid + NADP+ <=> 2-Keto-D-gluconic acid + NADPH + H+ (R01739, EC 1.1.1.215). Catalysed by glyoxylate/hydroxypyruvate/2-ketogluconate reductase: Bpro_3078.
O-Acetyl-L-homoserine <=> L-Homoserine. Acetyl-CoA + L-Homoserine <=> CoA + O-Acetyl-L-homoserine (R01776, EC 2.3.1.31). Catalysed by homoserine O-acetyltransferase/O-succinyltransferase: Bpro_4889.
O-Acetyl-L-homoserine <=> L-Homocysteine. O-Acetyl-L-homoserine + Thiosulfate + Thioredoxin + H+ <=> L-Homocysteine + Sulfite + Thioredoxin disulfide + Acetate (R02026). Catalysed by O-acetylhomoserine (thiol)-lyase: Bpro_1836.

Name of this pathway: Metabolic pathways - Polaromonas sp. JS666
KEGG pathway pol01100
